AGORA2 Escherichia coli DEC15A: Thiamine metabolism
Organism: Escherichia coli DEC15A
15 reactions and 22 genes.

1. 4-amino-5-hydroxymethyl-2-methylpyrimidine synthetase
   5-amino-1-(5-phospho-D-ribosyl)imidazole + H2O -> 4-Amino-5-hydroxymethyl-2-methylpyrimidine + glycolaldehyde + 0.5 O2 + phosphate  (cytosol)
   Genes: BC78_RS01950
   MetaNetX MNXR80464

2. hydroxymethylpyrimidine kinase (ATP), EC 2.7.1.49
   4-Amino-5-hydroxymethyl-2-methylpyrimidine + ATP -> 4-Amino-2-methyl-5-phosphomethylpyrimidine + ADP + H+  (cytosol)
   Genes: BC78_RS11615
   MetaNetX MNXR2985

3. phosphomethylpyrimidine kinase, EC 2.7.4.7
   4-Amino-2-methyl-5-phosphomethylpyrimidine + ATP -> 2-Methyl-4-amino-5-hydroxymethylpyrimidine diphosphate + ADP  (cytosol)
   Genes: 868206.3.2742_18.peg
   MetaNetX MNXR69768

4. thiamine-phosphate diphosphorylase, EC 2.5.1.3
   2-Methyl-4-amino-5-hydroxymethylpyrimidine diphosphate + 4-Methyl-5-(2-phosphoethyl)-thiazole + H+ -> Diphosphate + Thiamin monophosphate  (cytosol)
   Genes: BC78_RS01955
   MetaNetX MNXR55960

5. Thiamin Phosphatase, EC 3.1.3.1, 3.1.3.100, 3.1.3.2
   H2O + Thiamin monophosphate -> phosphate + Thiamin  (cytosol)
   KEGG R02135; MetaNetX MNXR104823

6. thiamine kinase, EC 2.7.1.89
   ATP + Thiamin -> ADP + H+ + Thiamin monophosphate  (cytosol)
   Genes: WP_001116551.1 or BC78_RS18040

7. thiamine-phosphate kinase, EC 2.7.4.16
   ATP + Thiamin monophosphate -> ADP + Thiamine diphosphate  (cytosol)
   Genes: WP_000742089.1 or BC78_RS21805

8. Thiamine-phosphate diphosphorylase
   2-Methyl-4-amino-5-hydroxymethylpyrimidine diphosphate + 4-Methyl-5-[2-(phosphonooxy)ethyl]-1,3-thiazole-2-carboxylate + 2 H+ <-> CO2 + Diphosphate + Thiamin monophosphate  (cytosol)
   Genes: 868206.3.4822_5.peg

9. thiaminase, EC 3.5.99.2
   H2O + Thiamin -> 4-Amino-5-hydroxymethyl-2-methylpyrimidine + 4-Methyl-5-(2-hydroxyethyl)-thiazole + H+  (cytosol)
   Genes: WP_000766900.1 or BC78_RS20650 or WP_001237072.1
   MetaNetX MNXR5106

10. hydroxyethylthiazole kinase, EC 2.7.1.50
   4-Methyl-5-(2-hydroxyethyl)-thiazole + ATP -> 4-Methyl-5-(2-phosphoethyl)-thiazole + ADP + H+  (cytosol)
   Genes: WP_001195588.1 or BC78_RS11610
   MetaNetX MNXR2946

11. 4-amino-2-methyl-5-phosphomethylpyrimidine synthetase
   5-amino-1-(5-phospho-D-ribosyl)imidazole + H2O + NAD+ -> 4-Amino-2-methyl-5-phosphomethylpyrimidine + 2 Formate + 3 H+ + NADH  (cytosol)
   MetaNetX MNXR68362

12. 4-amino-2-methyl-5-phosphomethylpyrimidine synthetase
   5-amino-1-(5-phospho-D-ribosyl)imidazole + S-Adenosyl-L-methionine -> 4-Amino-2-methyl-5-phosphomethylpyrimidine + carbon monoxide + 5-Deoxyadenosine + Formate + 2 H+ + L-methionine  (cytosol)
   Genes: 868206.3.4823_16.peg

13. tRNA uracil 4-sulfurtransferase
   Adenylyl-[ThiS protein] + S-sulfanylcysteine-[IscS protein] + NADPH <-> AMP + HS-[IscS protein] + NADP+ + Thiocarboxy-[ThiS protein]  (cytosol)
   Genes: 868206.3.426_21.peg

14. Thiazole synthase
   1-deoxy-D-xylulose 5-phosphate + Iminoglycine + Thiocarboxy-[ThiS protein] <-> 2-[(2R,5Z)-2-Carboxy-4-methylthiazol-5(2H)-ylidene]ethyl phosphate + 2 H2O + H+ + [ThiS protein]  (cytosol)
   Genes: 868206.3.4819.peg

15. thiazole phosphate synthesis
   ATP + L-cysteine + 1-deoxy-D-xylulose 5-phosphate + L-tyrosine -> 4-Hydroxy-benzyl alcohol + 4-Methyl-5-(2-phosphoethyl)-thiazole + L-alanine + AMP + CO2 + H2O + H+ + Diphosphate  (cytosol)
   Genes: (WP_001166230.1 or BC78_RS01965) and BC78_RS01970 and unknown gene and WP_000144566.1 and BC78_RS01960 and unknown gene
   MetaNetX MNXR69971

Genes: BC78_RS01950, 868206.3.4823_16.peg, 868206.3.4819.peg, WP_001195588.1, BC78_RS11610, BC78_RS11615, 868206.3.2742_18.peg, 868206.3.426_21.peg, WP_001166230.1, BC78_RS01965, BC78_RS01970, WP_000144566.1, BC78_RS01960, WP_001116551.1, BC78_RS18040, WP_000766900.1, BC78_RS20650, WP_001237072.1, WP_000742089.1, BC78_RS21805, BC78_RS01955, 868206.3.4822_5.peg